Pyruvate metabolism in [Eubacterium] siraeum DSM 15702
Subsystem of Eubacterium siraeum DSM 15702 (cgj-tang/MAMBO_MCMC_run), a genome-scale metabolic model of [Eubacterium] siraeum DSM 15702. It holds 9 reactions and 12 genes.
The model file names no subsystems; reactions are grouped by the subsystem or pathway that their identifiers have in BiGG, VMH, KEGG or MetaCyc, so a group may be only a fragment of its pathway.

reaction | equation | compartment | EC | gene rule | PMID
acetate kinase | acetate + ATP <=> Acetyl phosphate + ADP | cytosol | 2.7.2.1 | 0000000.0.peg.194 [g27] | -
phosphotransacetylase | Acetyl-CoA + phosphate <=> Acetyl phosphate + CoA | cytosol | 2.3.1.8 | - | -
acetyl-CoA synthetase | acetate + ATP + CoA => Acetyl-CoA + AMP + Diphosphate | cytosol | 6.2.1.1 | 0000000.0.peg.277 [g18] | -
acetaldehyde dehydrogenase (acetylating) | acetaldehyde + CoA + NAD+ <=> Acetyl-CoA + H+ + NADH | cytosol | 1.2.1.10 | 0000000.0.peg.156 [g14] or 0000000.0.peg.640 [g15] | -
Acetyl-CoA:carbon-dioxide ligase (ADP-forming) | Acetyl-CoA + Carboxybiotin-carboxyl-carrier protein => Holocarboxylase (biotin covalent bound to Lys residue of apoC) + Malonyl-CoA | cytosol | 6.4.1.2 | 0000000.0.peg.1603 [g16] and 0000000.0.peg.1604 [g17] | -
Pyruvate-flavodoxin oxidoreductase (EC 1.2.7.-) | Acetyl-CoA + CO2 + Reduced ferredoxin <=> CoA + Oxidized ferredoxin + H+ + pyruvate | cytosol | 1.2.7.1 | 0000000.0.peg.2041 [g339] | -
pyruvate formate lyase | CoA + pyruvate => Acetyl-CoA + Formate | cytosol | 2.3.1.54 | 0000000.0.peg.1093 [g300] and 0000000.0.peg.1094 [g319] | -
alcohol dehydrogenase (ethanol) | ethanol + NAD+ <=> acetaldehyde + H+ + NADH | cytosol | 1.1.1.1 | 0000000.0.peg.156 [g14] or 0000000.0.peg.1570 [g56] or 0000000.0.peg.640 [g15] | -
oxaloacetate decarboxylase | H+ + Oxaloacetate => CO2 + pyruvate | cytosol | 1.1.1.38, 1.1.1.40, 4.1.1.3 | 0000000.0.peg.1130 [g297] or 0000000.0.peg.2267 [g298] | -